One subsystem of agita_genomic (mishakula-group/Dechloromonas_agitata_GSM), a genome-scale metabolic model of an organism or community that the file does not name: 11 reactions and 1 gene.

- H2O-c0 + O2-c0 + Tryptamine-c0 → H2O2-c0 + NH3-c0 + Indoleacetaldehyde-c0 in the cytosol. Tryptamine:oxygen oxidoreductase(deaminating) (EC 1.4.3.4, 1.4.3.9), encoded by NZ_KI912532_1_389072_387834.
- H2O-c0 + O2-c0 + Tyramine-c0 → H2O2-c0 + NH3-c0 + 4-Hydroxyphenylacetaldehyde-c0 in the cytosol. Tyramine:oxygen oxidoreductase(deaminating)(flavin-containing) (EC 1.4.3.4, 1.4.3.9), encoded by NZ_KI912532_1_389072_387834.
- H2O-c0 + O2-c0 + Aminoacetone-c0 → H2O2-c0 + NH3-c0 + 2-Oxopropanal-c0 in the cytosol. aminoacetone:oxygen oxidoreductase(deaminating) (EC 1.4.3.4, 1.4.3.9), encoded by NZ_KI912532_1_389072_387834.
- H2O-c0 + O2-c0 + Arterenol-c0 → H2O2-c0 + NH3-c0 + 3,4-Dihydroxymandelaldehyde-c0 in the cytosol. 4-[(1R)-2-Amino-1-hydroxyethyl]-1,2-benzenediol:oxygen oxidoreductase(deaminating)(flavin-containing) (EC 1.4.3.4, 1.4.3.9), encoded by NZ_KI912532_1_389072_387834.
- H2O-c0 + O2-c0 + Phenethylamine-c0 → H2O2-c0 + NH3-c0 + alpha-Tolualdehyde-c0 in the cytosol. Phenethylamine:oxygen oxidoreductase (deaminating) (EC 1.4.3.4, 1.4.3.9), encoded by NZ_KI912532_1_389072_387834.
- H2O-c0 + O2-c0 + Serotonin-c0 → H2O2-c0 + NH3-c0 + 5-Hydroxyindoleacetaldehyde-c0 in the cytosol. 5-Hydroxytryptamine:oxygen oxidoreductase(deaminating)(flavin-containing) (EC 1.4.3.4, 1.4.3.9), encoded by NZ_KI912532_1_389072_387834.
- H2O-c0 + O2-c0 + N-Acetylputrescine-c0 → H2O2-c0 + NH3-c0 + N4-Acetylaminobutanal-c0 in the cytosol. N-Acetylputrescine:oxygen oxidoreductase(deaminating)(flavin-containing) (EC 1.4.3.4, 1.4.3.9), encoded by NZ_KI912532_1_389072_387834.
- H2O-c0 + O2-c0 + Dopamine-c0 → H2O2-c0 + NH3-c0 + Protocatechuatealdehyde-c0 in the cytosol. 4-(2-Aminoethyl)-1,2-benzenediol:oxygen oxidoreductase(deaminating)(flavin-containing) (EC 1.4.3.4, 1.4.3.9), encoded by NZ_KI912532_1_389072_387834.
- H2O-c0 + O2-c0 + 3-Methylhistamine-c0 → H2O2-c0 + NH3-c0 + Methylimidazoleacetaldehyde in the cytosol. N-Methylhistamine:oxygen oxidoreductase (deaminating) (copper-containing) (EC 1.4.3.4, 1.4.3.9), encoded by NZ_KI912532_1_389072_387834.
- H2O-c0 + O2-c0 + 3-Methoxytyramine-c0 → H2O2-c0 + NH3-c0 + 3-Methoxy-4-hydroxyphenylacetaldehyde-c0 in the cytosol. 3-Methoxytyramine:oxygen oxidoreductase (deaminating) (copper-containing) (EC 1.4.3.4, 1.4.3.9), encoded by NZ_KI912532_1_389072_387834.
- H2O-c0 + O2-c0 + L-Normetanephrine-c0 → H2O2-c0 + NH3-c0 + 3-Methoxy-4-hydroxyphenylglycolaldehyde in the cytosol. L-Normetanephrine:oxygen oxidoreductase (deaminating) (copper-containing) (EC 1.4.3.4, 1.4.3.9), encoded by NZ_KI912532_1_389072_387834.

Subsystem: L-tryptophan degradation VI (via tryptamine)